Streptomycin biosynthesis - Diaphorobacter sp. MNS-0
KEGG pathway dim00521
Organism: Diaphorobacter sp. MNS-0 (Prokaryotes > Bacteria > Betaproteobacteria > Diaphorobacter)
Derived from the reference map by orthology, which does not show that the pathway is active here.
Only part of this genome's gene assignments is listed here.
Class: Metabolism > Biosynthesis of other secondary metabolites

dTDP-L-Rha biosynthesis, Glc-1P => dTDP-L-Rha (module M00793, complete in this genome)
Step 1: D-Glucose 1-phosphate => dTDP-glucose. dTTP + D-Glucose 1-phosphate <=> Diphosphate + dTDP-glucose (R02328, EC 2.7.7.24). Catalysed by glucose-1-phosphate thymidylyltransferase: rfbA (K2L43_02910).
Step 2: dTDP-glucose => dTDP-4-oxo-6-deoxy-D-glucose. dTDP-glucose <=> dTDP-4-oxo-6-deoxy-D-glucose + H2O (R06513, EC 4.2.1.46). Catalysed by dTDP-glucose 4,6-dehydratase: rfbB (K2L43_02900).
Step 3: dTDP-4-oxo-6-deoxy-D-glucose <=> dTDP-4-dehydro-beta-L-rhamnose (R06514, EC 5.1.3.13). Catalysed by dTDP-4-dehydrorhamnose 3,5-epimerase: rfbC (K2L43_02915).
Step 4: dTDP-4-dehydro-beta-L-rhamnose => dTDP-L-rhamnose. dTDP-L-rhamnose + NADP+ <=> dTDP-4-dehydro-beta-L-rhamnose + NADPH + H+ (R02777, EC 1.1.1.133). Catalysed by dTDP-4-dehydrorhamnose reductase: rfbD (K2L43_02905).

Modules complete in this genome
* dTDP-L-Rha biosynthesis, Glc-1P => dTDP-L-Rha (M00793)
